Sulfur metabolism - Vibrio sp. MA40-2
KEGG pathway via00920
Organism: Vibrio sp. MA40-2
Genes are placed on KEGG's reference pathway by orthology. The organism may not use every step.
Only part of this genome's gene assignments is listed here.
Class: Metabolism > Energy metabolism

[Reactions]
- Sulfate <=> Adenylyl sulfate. ATP + Sulfate <=> Diphosphate + Adenylyl sulfate (R00529, EC 2.7.7.4). Catalysed by sulfate adenylyltransferase subunit 2: cysD (ACLKML_02440).
- Sulfite <=> Hydrogen sulfide. Hydrogen sulfide + 3 NADP+ + 3 H2O <=> Sulfite + 3 NADPH + 3 H+ (R00858, EC 1.8.1.2). Catalysed by sulfite reductase (NADPH) hemoprotein beta-component: cysI (ACLKML_13370).
- L-Serine => O-Acetyl-L-serine. L-Serine + Acetyl-CoA <=> O-Acetyl-L-serine + CoA (R00586, EC 2.3.1.30). Catalysed by serine O-acetyltransferase: cysE (ACLKML_11050).
- 3'-Phosphoadenylyl sulfate => Adenylyl sulfate. 3'-Phosphoadenylyl sulfate + H2O <=> Adenylyl sulfate + Orthophosphate (R00508, EC 3.1.3.7). Catalysed by 3'(2'), 5'-bisphosphate nucleotidase: cysQ (ACLKML_11420).
